One subsystem of AGORA2 Capnocytophaga sp oral taxon 412 str F0487, a genome-scale metabolic model of Capnocytophaga sp oral taxon 412 str F0487, version 2.01: 15 reactions and 12 genes.

- 5 Methyltetrahydropteroyltri L glutamate + S-Adenosyl-L-homocysteine + proton ⇌ S-Adenosyl-L-methionine + Tetrahydropteroyltri L glutamate in the cytosol. Methyltransferase (EC 2.1.1.-), encoded by HMPREF1321_RS09130.
- S-Adenosyl-L-homocysteine + Water ⇌ Adenine + S-Ribosyl-L-homocysteine in the cytosol. S-adenosylhomocysteine nucleosidase reversible (EC 3.2.2.9), encoded by HMPREF1321_RS03350 and HMPREF1321_RS03350.
- S-Ribosyl-L-homocysteine → 4,5-dihydroxy-2,3-pentanedione + L-homocysteine in the cytosol. S-ribosylhomocysteine cleavage enzyme (EC 4.4.1.21), encoded by HMPREF1321_RS05480.
- L-homocysteine + L-serine → L-cystathionine + Water in the cytosol. Cystathionine Beta-Synthase (EC 4.2.1.22), encoded by HMPREF1321_RS00495.
- L-cystathionine + Water → 2-Oxobutanoate + L-cysteine + Ammonium in the cytosol. Cystathionine G-Lyase (EC 4.4.1.1), encoded by HMPREF1321_RS08915.
- L-cysteine + Water → Hydrogen sulfide + Ammonium + Pyruvate in the cytosol. Cysteine Desulfhydrase (EC 4.4.1.1), encoded by HMPREF1321_RS08915 or HMPREF1321_RS00865.
- O-Acetyl-L-serine + Hydrogen sulfide → Acetate + L-cysteine + proton in the cytosol. cysteine synthase (EC 2.5.1.47), encoded by HMPREF1321_RS00530.
- O-Acetyl-L-serine + Reduced thioredoxin + thiosulfate(2-) ⇌ Acetate + L-cysteine + proton + Sulfite + Oxidized thioredoxin in the cytosol. cysteine synthase (Thiosulfate) (EC 2.5.1.47), encoded by HMPREF1321_RS00530.
- L-Methionine Sulfoxide + Reduced thioredoxin ⇌ Water + L-methionine + Oxidized thioredoxin in the cytosol. L-methionine-S-oxide reductase, reversible (EC 1.8.4.13, 1.8.4.14), encoded by HMPREF1321_RS04585.
- ATP + Water + L-methionine → S-Adenosyl-L-methionine + hydrogenphosphate + Diphosphate in the cytosol. Methionine Adenosyltransferase (EC 2.5.1.6), encoded by HMPREF1321_RS05170.
- L-cystathionine + Water → L-homocysteine + Ammonium + Pyruvate in the cytosol. cystathionine b-lyase (EC 4.4.1.8), encoded by HMPREF1321_RS00865.
- 5 Methyltetrahydropteroyltri L glutamate + L-homocysteine → L-methionine + Tetrahydropteroyltri L glutamate in the cytosol. 5 methyltetrahydropteroyltriglutamate homocysteine S methyltransferase (EC 2.1.1.14), encoded by HMPREF1321_RS09130.
- Phosphoadenosine phosphosulfate + Reduced thioredoxin → 2 proton + adenosine 3,5-bismonophosphate(4-) + Sulfite + Oxidized thioredoxin in the cytosol. RE3009C, encoded by HMPREF1321_RS05425 and HMPREF1321_RS05425.
- Acetyl-CoA + L-serine → O-Acetyl-L-serine + Coenzyme A in the cytosol. Serine acetyltransferase (EC 2.3.1.30), encoded by HMPREF1321_RS00535.
- L-serine → Ammonium + Pyruvate in the cytosol. L-Serine Ammonia-Lyase Ec:4.3.1.17, encoded by HMPREF1321_RS06025 and HMPREF1321_RS06025.

Genes: HMPREF1321_RS09130, HMPREF1321_RS03350, HMPREF1321_RS08915, HMPREF1321_RS00865, HMPREF1321_RS00530, HMPREF1321_RS00495, HMPREF1321_RS05170, HMPREF1321_RS04585, HMPREF1321_RS05425, HMPREF1321_RS05480, HMPREF1321_RS00535, HMPREF1321_RS06025

Subsystem: Methionine and cysteine metabolism